One subsystem of Lactobacillus taiwanensis strain 111m (Tjmoutinho/Lactobacillus), a genome-scale metabolic model of Lactobacillus taiwanensis: 5 reactions and 6 genes.
The model file names no subsystems; reactions are grouped by the subsystem or pathway that their identifiers have in BiGG, VMH, KEGG or MetaCyc, so a group may be only a fragment of its pathway.

reaction | equation | compartment | EC | gene rule | PMID
dTTP:alpha-D-glucose-1-phosphate thymidylyltransferase | Glucose-1-phosphate + TTP ⇌ PPi + dTDPglucose | cytosol | 2.7.7.24 | 508451_._18_._peg_._1299 | -
dTDPglucose 4,6-hydro-lyase | dTDPglucose → H2O + dTDP-4-oxo-6-deoxy-D-glucose | cytosol | 4.2.1.46 | 508451_._18_._peg_._1300 | -
dTDP-4-dehydro-6-deoxy-D-glucose 3,5-epimerase | dTDP-4-oxo-6-deoxy-D-glucose ⇌ dTDP-4-oxo-L-rhamnose | cytosol | 5.1.3.13 | 508451_._18_._peg_._1298 | -
dTDP-6-deoxy-L-mannose:NADP+ 4-oxidoreductase | NADP + dTDP-rhamnose ⇌ NADPH + H+ + dTDP-4-oxo-L-rhamnose | cytosol | 1.1.1.133 | 508451_._18_._peg_._1297 or 508451_._18_._peg_._1297 | -
ATP:streptomycin 6-phosphotransferase | ATP + Streptomycin ⇌ ADP + Streptomycin 6-phosphate | cytosol | 2.7.1.72 | 508451_._18_._peg_._976 or 508451_._18_._peg_._977 | -

Genes: 508451_._18_._peg_._1298, 508451_._18_._peg_._1300, 508451_._18_._peg_._1299, 508451_._18_._peg_._976, 508451_._18_._peg_._977, 508451_._18_._peg_._1297

Subsystem: Streptomycin biosynthesis